Cardiolipin Biosynthesis CL(22:6(4Z,7Z,10Z,13Z,16Z,19Z)/16:0/18:4(6Z,9Z,12Z,15Z)/18:2(9Z,12Z)) (SMP0234274)

Organism: Homo sapiens
Category: Metabolite Pathway / Metabolic

Summary:
Cardiolipin (CL) is an important component of the inner mitochondrial membrane where it constitutes about 20% of the total lipid composition. It is essential for the optimal function of numerous enzymes that are involved in mitochondrial energy metabolism (Wikipedia). Cardiolipin biosynthesis occurs mainly in the mitochondria, but there also exists an alternative synthesis route for CDP-diacylglycerol that takes place in the endoplasmic reticulum. This second route may supplement this pathway. All membrane-localized enzymes are coloured dark green in the image. First, dihydroxyacetone phosphate (or glycerone phosphate) from glycolysis is used by the cytosolic enzyme glycerol-3-phosphate dehydrogenase [NAD(+)] to synthesize sn-glycerol 3-phosphate. Second, the mitochondrial outer membrane enzyme glycerol-3-phosphate acyltransferase esterifies an acyl-group to the sn-1 position of sn-glycerol 3-phosphate to form 1-acyl-sn-glycerol 3-phosphate (lysophosphatidic acid or LPA). Third, the enzyme 1-acyl-sn-glycerol-3-phosphate acyltransferase converts LPA into phosphatidic acid (PA or 1,2-diacyl-sn-glycerol 3-phosphate) by esterifying an acyl-group to the sn-2 position of the glycerol backbone. PA is then transferred to the inner mitochondrial membrane to continue cardiolipin synthesis. Fourth, magnesium-dependent phosphatidate cytidylyltransferase catalyzes the conversion of PA into CDP-diacylglycerol. Fifth, CDP-diacylglycerol--glycerol-3-phosphate 3-phosphatidyltransferase synthesizes phosphatidylglycerophosphate (PGP). Sixth, phosphatidylglycerophosphatase and protein-tyrosine phosphatase dephosphorylates PGP to form phosphatidylglycerol (PG). Last, cardiolipin synthase catalyzes the synthesis of cardiolipin by transferring a phosphatidyl group from a second CDP-diacylglycerol to PG. It requires a divalent metal cation cofactor.

Reactions among these elements:
1. Cytidine triphosphate + PA(22:6(4Z,7Z,10Z,13Z,16Z,19Z)/16:0) => Pyrophosphate + CDP-DG(22:6(4Z,7Z,10Z,13Z,16Z,19Z)/16:0); enzyme: Phosphatidate cytidylyltransferase 2 (CDS2)
2. Dihydroxyacetone phosphate + NADH => Glycerol 3-phosphate + NAD; enzyme: Glycerol-3-phosphate dehydrogenase [NAD(+)], cytoplasmic (GPD1)
3. CDP-DG(22:6(4Z,7Z,10Z,13Z,16Z,19Z)/16:0) + Glycerol 3-phosphate => PGP(22:6(4Z,7Z,10Z,13Z,16Z,19Z)/16:0) + Cytidine monophosphate; enzyme: CDP-diacylglycerol--glycerol-3-phosphate 3-phosphatidyltransferase, mitochondrial (PGS1)
4. Docosahexaenoyl-CoA + Glycerol 3-phosphate => Coenzyme A + LysoPA(22:6(4Z,7Z,10Z,13Z,16Z,19Z)/0:0); enzyme: Glycerol-3-phosphate acyltransferase (GPAM)

Proteins:
Glycerol-3-phosphate dehydrogenase [NAD(+)], cytoplasmic (GPD1, P21695); 1-Acyl-sn-glycerol-3-phosphate acyltransferase epsilon (AGPAT5, Q9NUQ2); Phosphatidate cytidylyltransferase 2 (CDS2, O95674); CDP-diacylglycerol--glycerol-3-phosphate 3-phosphatidyltransferase, mitochondrial (PGS1, Q32NB8); Phosphatidylglycerophosphatase and protein-tyrosine phosphatase 1 (PTPMT1, Q8WUK0); Cardiolipin synthase (CRLS1, Q9UJA2); Glycerol-3-phosphate acyltransferase

Genes in the diagram:
GPAM

Metabolites:
CDP-DG(22:6(4Z,7Z,10Z,13Z,16Z,19Z)/16:0); Coenzyme A; Cytidine monophosphate; Cytidine triphosphate; Dihydroxyacetone phosphate; Docosahexaenoyl-CoA; Glycerol 3-phosphate; Hydrogen Ion; LysoPA(22:6(4Z,7Z,10Z,13Z,16Z,19Z)/0:0); NAD; NADH; PA(22:6(4Z,7Z,10Z,13Z,16Z,19Z)/16:0); PG(16:0/16:0); PGP(22:6(4Z,7Z,10Z,13Z,16Z,19Z)/16:0); Phosphate; Pyrophosphate; Water

References:
PMID 16678169, PMID 21173190, PMID 22409430, PMID 16460752, PMID 24549054, PMID 7772607, PMID 14702039, PMID 17974005